AGORA2 Clostridioides difficile 002 P50 2011: genome-scale metabolic model of Clostridioides difficile 002 P50 2011 (version 2.01)
AGORA2 reconstructs the metabolism of human-associated microbes: drafts from KBase/ModelSEED refined with the DEMETER pipeline (Heinken et al. 2023, PMID 36658342).

The model has 1752 reactions, 1649 metabolites and 1368 genes. Metabolites by compartment: cytosol 1460, extracellular space 189.

Subsystems (reactions, genes):
- Exchange/demand reaction: 206, 119
- Transport, extracellular: 202, 229
- Glycerophospholipid metabolism: 176, 53
- Fatty acid synthesis: 109, 8
- Cell wall biosynthesis: 62, 39
- Nucleotide interconversion: 58, 45
- Xenobiotics metabolism: 43, 37
- Glycolysis/gluconeogenesis: 40, 73
- Valine, leucine, and isoleucine metabolism: 33, 17
- Folate metabolism: 30, 35
- Vitamin B12 metabolism: 30, 21
- Arginine and proline metabolism: 28, 57
- Pyruvate metabolism: 25, 44
- Methionine and cysteine metabolism: 25, 38
- NAD metabolism: 21, 25
- Phenylalanine metabolism: 21, 31
- Ubiquinone and other terpenoid-quinone biosynthesis: 18, 1
- Citric acid cycle: 18, 10
- Peptide metabolism: 18, 7
- Glycine, serine, alanine, and threonine metabolism: 18, 36
- Reactions with no subsystem: 18, 19
- Pyrimidine catabolism: 18, 25
- Fructose and mannose metabolism: 17, 34
- Pentose phosphate pathway: 17, 34
- Butanoate metabolism: 16, 26
- Flavonoid, isoflavonoid, and polyphenol metabolism: 16, 17
- Purine catabolism: 15, 26
- Histidine metabolism: 15, 19
- Terpenoid backbone biosynthesis: 15, 14
- Propanoate metabolism: 14, 16
- Pentose and glucuronate interconversions: 14, 22
- Aminosugar metabolism: 14, 23
- Starch and sucrose metabolism: 14, 34
- Glyoxylate and dicarboxylate metabolism: 14, 18
- Lysine metabolism: 13, 29
- Tyrosine metabolism: 13, 40
- Tryptophan metabolism: 13, 13
- Alanine and aspartate metabolism: 13, 25
- Vitamin B2 metabolism: 13, 20
- CoA synthesis: 12, 14
- Thiamine metabolism: 12, 23
- Miscellaneous: 12, 24
- Bile acid metabolism: 12, 33
- Fatty acid oxidation: 11, 14
- Purine synthesis: 11, 12
- Glutamate metabolism: 11, 15
- Pyrimidine synthesis: 11, 18
- Vitamin B6 metabolism: 10, 13
- Drug metabolism: 10, 6
- Glutathione metabolism: 10, 13
- Galactose metabolism: 9, 21
- Beta-alanine metabolism: 8, 16
- Urea cycle: 8, 13
- Sulfur metabolism: 8, 21
- Heme synthesis: 7, 4
- Plant polysaccharide degradation: 6, 12
- Sphingolipid metabolism: 6, 9
- Cholesterol metabolism: 6, 6
- Aminobenzoate degradation: 5, 4
- N-glycan degradation: 5, 8
- Benzoate degradation: 5, 4
- O-glycan degradation: 5, 7
- Stickland reaction: 5, 0
- Nucleotide salvage pathway: 4, 7
- Biotin metabolism: 4, 6
- Inositol phosphate metabolism: 4, 8
- Nitrogen metabolism: 4, 4
- Zeatin biosynthesis: 3, 4
- Methane metabolism: 3, 3
- Squalene and cholesterol synthesis: 3, 6
- Geraniol degradation: 3, 6
- Xylene degradation: 3, 2
- Chlorocyclohexane and chlorobenzene degradation: 2, 1
- Cyanoamino acid metabolism: 2, 4
- Tropane, piperidine and pyridine alkaloid biosynthesis: 2, 3
- Tetrahydrobiopterin metabolism: 2, 2
- Atrazine degradation: 2, 3
- Polyketide sugar unit biosynthesis: 2, 1
- Vitamin C metabolism: 2, 1
- Ascorbate and aldarate metabolism: 2, 2
- tRNA Charging: 2, 1
- Bile acid synthesis: 2, 9
- Biosynthesis of siderophore group nonribosomal peptides: 2, 5
- Taurine and hypotaurine metabolism: 2, 7
- Histone phosphorylation: 2, 4
- Limonene and pinene degradation: 2, 2
- Vitamin A metabolism: 2, 9
- Selenoamino acid metabolism: 2, 6
- ROS detoxification: 2, 5
- Others: 2, 4
- Phosphonate and phosphinate metabolism: 1, 1
- C5-branched dibasic acid metabolism: 1, 3
- Caffeine metabolism: 1, 1
- Toluene degradation: 1, 1
- Nucleotide sugar metabolism: 1, 2
- Nicotine degradation: 1, 1
- Alkaloid synthesis: 1, 1
- Lipopolysaccharide biosynthesis: 1, 2
- Primary amine metabolism: 1, 2
- Chloroalkane and chloroalkene degradation: 1, 1
- Naphthalene degradation: 1, 2
- Oxalate metabolism: 1, 2
- Oxidative phosphorylation: 1, 2
- Lipoate metabolism: 1, 3
- Isoquinoline alkaloid biosynthesis: 1, 2
- Carbon fixation in photosynthetic organisms: 1, 3
- Unassigned: 1, 3